# Cardiolipin Biosynthesis CL(13:0/i-16:0/i-21:0/22:0) (SMP0625518)

Organism: Rattus norvegicus
Category: Metabolite Pathway / Metabolic
Propagated by homology from SMP0198225

## Summary
Cardiolipin (CL) is an important component of the inner mitochondrial membrane where it constitutes about 20% of the total lipid composition. It is essential for the optimal function of numerous enzymes that are involved in mitochondrial energy metabolism (Wikipedia). Cardiolipin biosynthesis occurs mainly in the mitochondria, but there also exists an alternative synthesis route for CDP-diacylglycerol that takes place in the endoplasmic reticulum. This second route may supplement this pathway. All membrane-localized enzymes are coloured dark green in the image. First, dihydroxyacetone phosphate (or glycerone phosphate) from glycolysis is used by the cytosolic enzyme glycerol-3-phosphate dehydrogenase [NAD(+)] to synthesize sn-glycerol 3-phosphate. Second, the mitochondrial outer membrane enzyme glycerol-3-phosphate acyltransferase esterifies an acyl-group to the sn-1 position of sn-glycerol 3-phosphate to form 1-acyl-sn-glycerol 3-phosphate (lysophosphatidic acid or LPA). Third, the enzyme 1-acyl-sn-glycerol-3-phosphate acyltransferase converts LPA into phosphatidic acid (PA or 1,2-diacyl-sn-glycerol 3-phosphate) by esterifying an acyl-group to the sn-2 position of the glycerol backbone. PA is then transferred to the inner mitochondrial membrane to continue cardiolipin synthesis. Fourth, magnesium-dependent phosphatidate cytidylyltransferase catalyzes the conversion of PA into CDP-diacylglycerol. Fifth, CDP-diacylglycerol--glycerol-3-phosphate 3-phosphatidyltransferase synthesizes phosphatidylglycerophosphate (PGP). Sixth, phosphatidylglycerophosphatase and protein-tyrosine phosphatase dephosphorylates PGP to form phosphatidylglycerol (PG). Last, cardiolipin synthase catalyzes the synthesis of cardiolipin by transferring a phosphatidyl group from a second CDP-diacylglycerol to PG. It requires a divalent metal cation cofactor.

## References
PMID 15057822, PMID 22673903, PMID 15489334, PMID 15632090